One subsystem of Eubacterium_rectale_M104_1_fna_assembly_RAST_fbamodel_SEED_model (hzauzqy/Exogenous-Nutrients), a genome-scale metabolic model of an organism or community that the file does not name: 10 reactions and 13 genes.
The model file names no subsystems; reactions are grouped by the subsystem or pathway that their identifiers have in BiGG, VMH, KEGG or MetaCyc, so a group may be only a fragment of its pathway.

1. acetyl CoA 3 methyl 2 oxobutanoate C acetyltransferase thioester hydrolysing carboxymethyl forming, EC 2.3.3.13, 4.1.3.12
   Acetyl-CoA + H2O + 3-Methyl-2-oxobutanoate → H+ + CoA + 2-Isopropylmalate  (cytosol_0)
   Genes: COBRAProtein241 or COBRAProtein240

2. 2-Isopropylmalate hydro-lyase, EC 4.2.1.33
   2-Isopropylmalate ⇌ H2O + 2-Isopropylmaleate  (cytosol_0)
   Genes: COBRAProtein469 or (COBRAProtein469 and COBRAProtein468) or COBRAProtein468

3. 3-Isopropylmalate hydro-lyase, EC 4.2.1.33
   3-Isopropylmalate ⇌ H2O + 2-Isopropylmaleate  (cytosol_0)
   Genes: COBRAProtein469 or (COBRAProtein469 and COBRAProtein468) or COBRAProtein468

4. 2 3 Dihydroxy 3 methylpentanoate NADP plus oxidoreductase isomerizing, EC 1.1.1.86
   NADP + 2,3-Dihydroxy-3-methylvalerate ⇌ H+ + NADPH + (R)-3-Hydroxy-3-methyl-2-oxopentanoate  (cytosol_0)
   Genes: COBRAProtein327

5. 3-Isopropylmalate:NAD+ oxidoreductase, EC 1.1.1.85
   NAD + 3-Isopropylmalate ⇌ H+ + NADH + 2-isopropyl-3-oxosuccinate  (cytosol_0)
   Genes: COBRAProtein471

6. 2-Oxo-4-methyl-3-carboxypentanoate decarboxylation
   H+ + 2-isopropyl-3-oxosuccinate → CO2 + 4MOP  (cytosol_0)
   Genes: unknown gene

7. 2 3 Dihydroxy 3 methylpentanoate hydro lyase, EC 4.2.1.9
   2,3-Dihydroxy-3-methylvalerate → H2O + 3MOP  (cytosol_0)
   Genes: COBRAProtein194

8. 2R 3S 3 methylmalate NAD plus oxidoreductase, EC 1.1.1.85
   CO2 + NADH + 2-Oxobutyrate ⇌ NAD + D-erythro-3-Methylmalate  (cytosol_0)
   Genes: COBRAProtein471

9. 2 3 Dihydroxy 3 methylbutanoate NADP plus oxidoreductase isomerizing, EC 1.1.1.86
   NADP + 2,3-Dihydroxy-isovalerate ⇌ H+ + NADPH + 2-Oxo-3-hydroxyisovalerate  (cytosol_0)
   Genes: COBRAProtein327

10. pyruvate 2 oxobutanoate acetaldehydetransferase decarboxylating, EC 2.2.1.6
   H+ + Pyruvate + 2-Oxobutyrate → CO2 + 2-Aceto-2-hydroxybutanoate  (cytosol_0)
   Genes: COBRAProtein82 or COBRAProtein85 or COBRAProtein83 or COBRAProtein86 or COBRAProtein81 or COBRAProtein84

Subsystem: Valine, leucine and isoleucine biosynthesis